One subsystem of iFF708 (Sophlechim/Modelagem-in-silico-de-plataformas-microbianas-em-escala-gen-mica), a genome-scale metabolic model of Saccharomyces cerevisiae S288C: 52 reactions and 28 genes.

1. Diamine transaminase, EC 2.6.1.29
   acetyl-CoA_C23H38N7O17P3S + spermidine_C7H19N3 => coenzyme A_C21H36N7O16P3S + N1-acetylspermidine_C9H21N3O  (cytosol)

2. Polyamine oxidase, EC 1.5.3.11
   oxygen + N1-acetylspermidine_C9H21N3O => hydrogen peroxide_H2O2 + N-acetylputrescine_C6H14N2O + 3-aminopropanal_C3H7NO  (cytosol)

3. Peroxisomal catalase A, EC 1.11.1.6
   2 hydrogen peroxide_H2O2 => oxygen  (cytosol)
   Genes: CTA1

4. Catalase T, EC 1.11.1.6
   2 hydrogen peroxide_H2O2 => oxygen  (cytosol)
   Genes: CTT1

5. Polyamine oxidase, EC 1.5.3.11
   N-acetylputrescine_C6H14N2O + oxygen => hydrogen peroxide_H2O2 + 3-aminopropanal_C3H7NO + 4-aminobutanal_C4H9NO  (cytosol)

6. Aldehyde dehydrogenase 5, mitochondrial, EC 1.2.1.3
   acetaldehyde_C2H4O + NADP(+)_C21H28N7O17P3 => acetate_C2H4O2 + NADPH_C21H30N7O17P3  (mitochondrion)
   Genes: ALD5

7. Diamine transaminase, EC 2.6.1.29
   acetyl-CoA_C23H38N7O17P3S + spermine_C10H26N4 => N1-acetylspermine_C12H28N4O + coenzyme A_C21H36N7O16P3S  (cytosol)

8. Polyamine oxidase, EC 1.5.3.11
   N1-acetylspermine_C12H28N4O + oxygen => hydrogen peroxide_H2O2 + N1-acetylspermidine_C9H21N3O + 3-aminopropanal_C3H7NO  (cytosol)

9. Phospho-2-keto-3-deoxyheptonate aldolase, EC 2.5.1.54
   D-erythrose 4-phosphate_C4H9O7P + phosphoenolpyruvate_C3H5O6P => phosphate_H3O4P + 2-dehydro-3-deoxy-D-arabino-heptonate 7-phosphate_C7H13O10P  (cytosol)
   Genes: ARO3

10. 3-dehydroquinate synthase, EC 4.2.3.4
   2-dehydro-3-deoxy-D-arabino-heptonate 7-phosphate_C7H13O10P => phosphate_H3O4P + 3-dehydroquinate_C7H10O6  (cytosol)
   Genes: ARO1

11. 3-dehydroquinate dehydratase, EC 4.2.1.10
   3-dehydroquinate_C7H10O6 => 3-dehydroshikimate_C7H8O5  (cytosol)
   Genes: ARO1

12. Shikimate dehydrogenase, EC 1.1.1.25
   NADPH_C21H30N7O17P3 + 3-dehydroshikimate_C7H8O5 => NADP(+)_C21H28N7O17P3 + shikimate_C7H10O5  (cytosol)
   Genes: ARO1

13. Prephenate dehydrogenase [NADP+], EC 1.3.1.13
   NADP(+)_C21H28N7O17P3 + prephenate_C10H10O6 => NADPH_C21H30N7O17P3 + 3-(4-hydroxyphenyl)pyruvate_C9H8O4 + CO2_CO2  (cytosol)
   Genes: TYR1

14. Kynurenine 3-monooxygenase, EC 1.14.13.9
   NADPH_C21H30N7O17P3 + L-kynurenine_C10H12N2O3 + oxygen => NADP(+)_C21H28N7O17P3 + 3-hydroxykynurenine_C10H12N2O4  (cytosol)
   Genes: BNA4

15. Kynureninase, EC 3.7.1.3
   3-hydroxykynurenine_C10H12N2O4 => 3-hydroxyanthranilate_C7H7NO3 + L-alanine_C3H7NO2  (cytosol)
   Genes: BNA5

16. 3-hydroxyanthranilate 3,4-dioxygenase, EC 1.13.11.6
   3-hydroxyanthranilate_C7H7NO3 + oxygen => 2-amino-3-carboxymuconate semialdehyde_C7H7NO5  (cytosol)
   Genes: BNA1

17. Picolinic acid decarboxylase, EC 4.1.1.45
   2-amino-3-carboxymuconate semialdehyde_C7H7NO5 => 2-aminomuconic 6-semialdehyde_C6H7NO3 + CO2_CO2  (cytosol)

18. Hypothetical enzyme, EC 1.2.1.32
   NAD(+)_C21H27N7O14P2 + 2-aminomuconic 6-semialdehyde_C6H7NO3 => 2-aminomuconate_C6H7NO4 + NADH_C21H29N7O14P2  (cytosol)

19. Hypothetical enzyme, EC 1.5.1.-
   NADPH_C21H30N7O17P3 + 2-aminomuconate_C6H7NO4 => NADP(+)_C21H28N7O17P3 + 2-oxoadipate_C6H8O5 + NH3_H3N  (cytosol)

20. Magnesium-activated aldehyde dehydrogenase, cytosolic, EC 1.2.1.3
   acetaldehyde_C2H4O + NADP(+)_C21H28N7O17P3 => NADPH_C21H30N7O17P3 + acetate_C2H4O2  (cytosol)
   Genes: ALD6

21. Aspartate aminotransferase, cytoplasmic, EC 2.6.1.1
   L-glutamate_C5H9NO4 + 3-(4-hydroxyphenyl)pyruvate_C9H8O4 <=> L-tyrosine_C9H11NO3 + 2-oxoglutarate_C5H6O5  (cytosol)
   Genes: AAT2

22. Aspartate aminotransferase, mitochondrial, EC 2.6.1.1
   L-glutamate_C5H9NO4 + 3-(4-hydroxyphenyl)pyruvate_C9H8O4 <=> L-tyrosine_C9H11NO3 + 2-oxoglutarate_C5H6O5  (cytosol)
   Genes: AAT1

23. Aromatic amino acid aminotransferase 2, EC 2.6.1.-
   L-glutamate_C5H9NO4 + phenylpyruvate_C9H8O3 <=> L-phenylalanine_C9H11NO2 + 2-oxoglutarate_C5H6O5  (cytosol)
   Genes: ARO9

24. Aromatic amino acid aminotransferase 2, EC 2.6.1.-
   L-glutamate_C5H9NO4 + 3-(4-hydroxyphenyl)pyruvate_C9H8O4 => L-tyrosine_C9H11NO3 + 2-oxoglutarate_C5H6O5  (cytosol)
   Genes: ARO9

25. 4-hydroxyphenylpyruvate dioxygenase, EC 1.3.11.27
   oxygen + 3-(4-hydroxyphenyl)pyruvate_C9H8O4 => homogentisate_C8H8O4 + CO2_CO2  (cytosol)

26. Homogentisate 1,2-dioxygenase, EC 1.13.11.5
   homogentisate_C8H8O4 + oxygen => 4-maleylacetoacetate_C8H8O6  (cytosol)

27. Maleyl-acetoacetate isomerase, EC 5.2.1.2
   4-maleylacetoacetate_C8H8O6 => 4-fumarylacetoacetate_C8H8O6  (cytosol)

28. Fumarylacetoacetase, EC 3.7.1.2
   4-fumarylacetoacetate_C8H8O6 => fumarate_C4H4O4 + acetoacetate_C4H6O3  (cytosol)

29. Aromatic amino acid aminotransferase 1, EC 2.6.1.-
   L-glutamate_C5H9NO4 + 3-(4-hydroxyphenyl)pyruvate_C9H8O4 => L-tyrosine_C9H11NO3 + 2-oxoglutarate_C5H6O5  (cytosol)
   Genes: ARO8

30. Shikimate kinase, EC 2.7.1.71
   ATP_C10H16N5O13P3 + shikimate_C7H10O5 => ADP_C10H15N5O10P2 + shikimate 3-phosphate_C7H11O8P  (cytosol)
   Genes: ARO1

31. 3-phosphoshikimate 1-carboxyvinyltransferase, EC 2.5.1.19
   phosphoenolpyruvate_C3H5O6P + shikimate 3-phosphate_C7H11O8P => 5-O-(1-carboxyvinyl)-3-phosphoshikimate_C10H13O10P + phosphate_H3O4P  (cytosol)
   Genes: ARO1

32. Chorismate synthase, EC 4.2.3.5
   5-O-(1-carboxyvinyl)-3-phosphoshikimate_C10H13O10P => phosphate_H3O4P + chorismate_C10H10O6  (cytosol)
   Genes: ARO2

33. Glutamine amidotransferase, EC 4.1.3.27
   chorismate_C10H10O6 + L-glutamine_C5H10N2O3 => L-glutamate_C5H9NO4 + pyruvate_C3H4O3 + anthranilate_C7H7NO2  (cytosol)
   Genes: TRP3

34. Anthranilate phosphoribosyltransferase, EC 2.4.2.18
   5-phospho-alpha-D-ribose 1-diphosphate_C5H13O14P3 + anthranilate_C7H7NO2 => N-(5-phospho-D-ribosyl)anthranilate_C12H16NO9P + diphosphate_H4O7P2  (cytosol)
   Genes: TRP4

35. N-(5'-phosphoribosyl)anthranilate isomerase, EC 5.3.1.24
   N-(5-phospho-D-ribosyl)anthranilate_C12H16NO9P => 1-(2-carboxyphenylamino)-1-deoxy-D-ribulose 5-phosphate_C12H16NO9P  (cytosol)
   Genes: TRP1

36. Indole-3-glycerol phosphate synthase, EC 4.1.1.48
   1-(2-carboxyphenylamino)-1-deoxy-D-ribulose 5-phosphate_C12H16NO9P => 1-(indol-3-yl)glycerol 3-phosphate_C11H14NO6P + CO2_CO2  (cytosol)
   Genes: TRP3

37. Tryptophan synthase, EC 4.2.1.20
   L-serine_C3H7NO3 + 1-(indol-3-yl)glycerol 3-phosphate_C11H14NO6P => D-glyceraldehyde 3-phosphate_C3H7O6P + L-tryptophan_C11H12N2O2  (cytosol)
   Genes: TRP5

38. Indoleamine 2,3-dioxygenase family protein, EC 1.13.11.-
   oxygen + L-tryptophan_C11H12N2O2 => L-formylkynurenine_C11H12N2O4  (cytosol)
   Genes: BNA2

39. Kynurenine formamidase, EC 3.5.1.9
   L-formylkynurenine_C11H12N2O4 => formate_CH2O2 + L-kynurenine_C10H12N2O3  (cytosol)

40. Kynureninase, EC 3.7.1.3
   L-kynurenine_C10H12N2O3 => L-alanine_C3H7NO2 + anthranilate_C7H7NO2  (cytosol)
   Genes: BNA5

41. Anthranilate synthase component 2
   chorismate_C10H10O6 => 4-hydroxybenzoate_C7H6O3 + pyruvate_C3H4O3  (cytosol)
   Genes: TRP3

42. Chorismate mutase, EC 5.4.99.5
   chorismate_C10H10O6 => prephenate_C10H10O6  (cytosol)
   Genes: ARO7

43. Prephanate dehydrogenase, EC 1.3.1.12
   prephenate_C10H10O6 + NAD(+)_C21H27N7O14P2 => NADH_C21H29N7O14P2 + 3-(4-hydroxyphenyl)pyruvate_C9H8O4 + CO2_CO2  (cytosol)

44. Prephenate dehydratase, EC 4.2.1.51
   prephenate_C10H10O6 => phenylpyruvate_C9H8O3 + CO2_CO2  (cytosol)
   Genes: PHA2

45. Anthranilate synthase component 1, EC 4.1.3.27
   chorismate_C10H10O6 + L-glutamine_C5H10N2O3 => L-glutamate_C5H9NO4 + pyruvate_C3H4O3 + anthranilate_C7H7NO2  (cytosol)
   Genes: TRP2

46. Phospho-2-keto-3-deoxyheptonate aldolase, EC 2.5.1.54
   D-erythrose 4-phosphate_C4H9O7P + phosphoenolpyruvate_C3H5O6P => phosphate_H3O4P + 2-dehydro-3-deoxy-D-arabino-heptonate 7-phosphate_C7H13O10P  (cytosol)
   Genes: ARO4

47. Aldehyde dehydrogenase [NAD(P)+] 1, EC 1.2.1.5
   acetaldehyde_C2H4O + NAD(+)_C21H27N7O14P2 => NADH_C21H29N7O14P2 + acetate_C2H4O2  (cytosol)
   Genes: ALD2

48. Aldehyde dehydrogenase [NAD(P)+] 2, EC 1.2.1.5
   acetaldehyde_C2H4O + NAD(+)_C21H27N7O14P2 => NADH_C21H29N7O14P2 + acetate_C2H4O2  (cytosol)
   Genes: ALD3

49. Probable amidase, EC 3.5.1.4
   2-phenylacetamide_C8H9NO => NH3_H3N + phenylacetic acid_C8H8O2  (cytosol)
   Genes: AMD2

50. Probable amidase, EC 3.5.1.4
   indole-3-acetamide_C10H10N2O => indole-3-acetate_C10H9NO2 + NH3_H3N  (cytosol)
   Genes: AMD2

51. Potassium-activated aldehyde dehydrogenase, mitochondrial, EC 1.2.1.3
   acetaldehyde_C2H4O + NAD(+)_C21H27N7O14P2 => acetate_C2H4O2 + NADH_C21H29N7O14P2  (mitochondrion)
   Genes: ALD4

52. Potassium-activated aldehyde dehydrogenase, mitochondrial, EC 1.2.1.3
   acetaldehyde_C2H4O + NADP(+)_C21H28N7O17P3 => acetate_C2H4O2 + NADPH_C21H30N7O17P3  (mitochondrion)
   Genes: ALD4

Genes: BNA4, BNA2, BNA1, BNA5, AAT2, ALD5, TRP4, TRP1, TRP5, ARO1, TYR1, TRP3, ARO9, ARO7, ARO8, ARO3, ARO4, ARO2, ALD2, ALD3, ALD6, CTA1, AAT1, AMD2, ALD4, TRP2, PHA2, CTT1

Subsystem: Phenylalanine, tyrosine, and tryptophan biosynthesis (aromatic amino acids)